Amino sugar and nucleotide sugar metabolism in Streptococcus anginosus C238
Subsystem of KBase model GCF_000463505.1, a genome-scale metabolic model of Streptococcus anginosus C238. It holds 13 reactions and 12 genes.
The model file names no subsystems; reactions are grouped by the subsystem or pathway that their identifiers have in BiGG, VMH, KEGG or MetaCyc, so a group may be only a fragment of its pathway.

1. N-Acetylneuraminate pyruvate-lyase (N-acetyl-D-mannosamine-forming), EC 2.7.1.59, 4.1.3.3, 4.2.1.66
   Neu5Ac ⇌ Pyruvate + N-Acetyl-D-mannosamine  (cytosol)
   Genes: SANR_RS00450
   KEGG R01811

2. ATP:N-acyl-D-mannosamine 6-phosphotransferase, EC 2.7.1.60
   ATP + N-Acetyl-D-mannosamine ⇌ ADP + H+ + N-Acetylmannosamine 6-phosphate  (cytosol)
   Genes: SANR_RS00455
   KEGG R02705

3. N-Acetyl-D-glucosamine 6-phosphate 2-epimerase, EC 5.1.3.9
   N-Acetyl-D-glucosamine 6-phosphate ⇌ N-Acetylmannosamine 6-phosphate  (cytosol)
   Genes: SANR_RS00420
   KEGG R02087

4. CTP:N-acetylneuraminate cytidylyltransferase, EC 2.7.7.43
   CTP + Neu5Ac → PPi + H+ + CMP-N-acetylneuraminate  (cytosol)
   Genes: SANR_RS09375
   KEGG R01117

5. N-Acetyl-D-glucosamine-6-phosphate amidohydrolase, EC 3.5.1.25
   H2O + N-Acetyl-D-glucosamine 6-phosphate ⇌ Acetate + D-Glucosamine phosphate  (cytosol)
   Genes: SANR_RS01730
   KEGG R02059

6. D-glucosamine-6-phosphate aminohydrolase (ketol isomerizing), EC 3.5.99.6
   H2O + D-Glucosamine phosphate → NH3 + D-fructose-6-phosphate  (cytosol)
   Genes: SANR_RS02960
   KEGG R00765

7. D-Glucosamine 1-phosphate 1,6-phosphomutase, EC 5.4.2.10
   D-Glucosamine1-phosphate ⇌ D-Glucosamine phosphate  (cytosol)
   Genes: SANR_RS03710
   KEGG R02060

8. UDP-N-acetylmuramate:NADP+ oxidoreductase, EC 1.1.1.158, 1.3.1.98
   NADP + UDP-MurNAc ⇌ NADPH + H+ + UDP-N-acetylglucosamine enolpyruvate  (cytosol)
   Genes: SANR_RS03810
   KEGG R03192

9. Phosphoenolpyruvate:UDP-N-acetyl-D-glucosamine 1-carboxyvinyl-transferase, EC 2.5.1.7
   UDP-N-acetylglucosamine + Phosphoenolpyruvate ⇌ Phosphate + UDP-N-acetylglucosamine enolpyruvate  (cytosol)
   Genes: SANR_RS03310 and SANR_RS04830
   KEGG R00660

10. Acetyl-CoA:D-glucosamine-1-phosphate N-acetyltransferase, EC 2.3.1.157
   Acetyl-CoA + D-Glucosamine1-phosphate → CoA + H+ + N-Acetyl-D-glucosamine1-phosphate  (cytosol)
   Genes: SANR_RS02705
   KEGG R05332

11. UTP:N-acetyl-alpha-D-glucosamine-1-phosphate uridylyltransferase, EC 2.7.7.23
   UTP + N-Acetyl-D-glucosamine1-phosphate ⇌ PPi + UDP-N-acetylglucosamine  (cytosol)
   Genes: SANR_RS02705
   KEGG R00416

12. UDP-N-acetyl-D-glucosamine 4-epimerase, EC 5.1.3.2, 5.1.3.7
   UDP-N-acetylglucosamine ⇌ UDP-N-acetyl-D-galactosamine  (cytosol)
   Genes: SANR_RS03410
   KEGG R00418

13. UDP-N-acetyl-D-glucosamine 2-epimerase, EC 5.1.3.14
   UDP-N-acetylglucosamine → UDP-N-acetyl-D-mannosamine  (cytosol)
   KEGG R00420

Genes: SANR_RS00450, SANR_RS09375, SANR_RS03410, SANR_RS01730, SANR_RS00455, SANR_RS02960, SANR_RS00420, SANR_RS03810, SANR_RS03310, SANR_RS04830, SANR_RS02705, SANR_RS03710